One subsystem of AGORA2 Escherichia coli 8 2524, a genome-scale metabolic model of Escherichia coli 8 2524, version 2.01: 3 reactions and 2 genes.

reaction | equation | compartment | EC | gene rule | PMID
3-Hydroxy-OPC4-CoA :NAD+ Oxidoreductase | 3-Hydroxy-OPC4-CoA + NAD+ <-> 3-Oxo-OPC4-CoA + H+ + NADH | cytosol | - | BC58_RS03650 or BC58_RS11415 | -
3-Hydroxy-OPC6-CoA:NAD+ Oxidoreductase | 3-Hydroxy-OPC6-CoA + NAD+ <-> 3-Oxo-OPC6-CoA + H+ + NADH | cytosol | - | BC58_RS11415 or BC58_RS03650 | -
3-Hydroxy-OPC8-CoA:NAD+ Oxidoreductase | 3-Hydroxy-OPC8-CoA + NAD+ <-> 3-Oxo-OPC8-CoA + H+ + NADH | cytosol | - | BC58_RS03650 or BC58_RS11415 | -

Genes: BC58_RS03650, BC58_RS11415

Subsystem: Fatty acid biosynthesis